Fatty Acid Degradation in Dehalobacterium formicoaceticum DMC
Subsystem of EMBL GEMs Dehalobacterium formicoaceticum DMC, a genome-scale metabolic model of Dehalobacterium formicoaceticum DMC. It holds 3 reactions and 2 genes.
The model file names no subsystems; reactions are grouped by the subsystem or pathway that their identifiers have in BiGG, VMH, KEGG or MetaCyc, so a group may be only a fragment of its pathway.

- Crotonoyl-CoA + H+ + NADH -> Butanoyl-CoA + NAD+ in the cytosol. Acyl-CoA dehydrogenase (butanoyl-CoA) (EC 1.3.99.2), encoded by WP_089610456.1.
- H+ + Trans-Hex-2-enoyl-CoA + NADH -> Hexanoyl-CoA (n-C6:0CoA) + NAD+ in the cytosol. Acyl-CoA dehydrogenase (hexanoyl-CoA) (EC 1.3.1.44), encoded by WP_089610456.1.
- ATP + CoA + Tetradecanoate (n-C14:0) -> AMP + Diphosphate + Tetradecanoyl-CoA (n-C14:0CoA) in the cytosol. Fatty acid  CoA ligase  tetradecanoate, encoded by WP_089611698.1.

Genes: WP_089610456.1, WP_089611698.1